Methane metabolism in Mycobacterium tuberculosis
Subsystem of Mycobacterium tuberculosis H37Rv.seed (wupeng1998/PEAR), a genome-scale metabolic model of Mycobacterium tuberculosis. It holds 6 reactions and 5 genes.
The model file names no subsystems; reactions are grouped by the subsystem or pathway that their identifiers have in BiGG, VMH, KEGG or MetaCyc, so a group may be only a fragment of its pathway.

- L-Glutamate + GTP + 10-[(2S,3S,4R)-5-{[(1S)-1-carboxylatoethyl phosphonato]oxy}-2,3,4-trihydroxypentyl]-8-hydroxy- 2,4-dioxo-2H,3H,4H,10H-pyrimido[4,5-b]quinolin-3-ide -> Phosphate + GDP + H+ + Coenzyme F420-1 in the cytosol. L-glutamate:coenzyme F420-0 ligase (GDP-forming) (EC 6.3.2.31), encoded by NP_217779.1.
- L-Glutamate + GTP + Coenzyme F420-1 -> Phosphate + GDP + H+ + Coenzyme F420 in the cytosol. L-glutamate:coenzyme F420-1 ligase (GDP-forming) (EC 6.3.2.34), encoded by NP_217779.1.
- GSH + Formaldehyde <-> S-(Hydroxymethyl)glutathione in the cytosol. S-(hydroxymethyl)glutathione synthase (EC 4.4.1.22), no gene assigned.
- ATP + D-fructose-6-phosphate -> ADP + H+ + D-fructose-1,6-bisphosphate in the cytosol. ATP:D-fructose-6-phosphate 1-phosphotransferase (EC 2.7.1.11), encoded by NP_217526.1.
- H2O + D-fructose-1,6-bisphosphate -> Phosphate + D-fructose-6-phosphate in the cytosol. D-Fructose-1,6-bisphosphate 1-phosphohydrolase (EC 3.1.3.11), encoded by YP_177944.1 or NP_215615.3.
- D-fructose-1,6-bisphosphate <-> Glycerone-phosphate + Glyceraldehyde3-phosphate in the cytosol. D-fructose-1,6-bisphosphate D-glyceraldehyde-3-phosphate-lyase (glycerone-phosphate-forming) (EC 4.1.2.13), encoded by NP_214877.1.